Path2Models BMID000000142605: Terpenoid backbone biosynthesis
Organism: Helicobacter pylori Shi417
16 reactions and 11 genes.
The model assigns no subsystems; reactions are grouped by the KEGG pathway of their KEGG reaction, so a group may be only a fragment of its pathway. Arrows are two-way because the pipeline did not curate directions.

1. Acetyl-CoA:acetyl-CoA C-acetyltransferase (MNXR341_i), EC 2.3.1.16, 2.3.1.9
   CoA + acetoacetyl-CoA(4-) <=> 2 acetyl-CoA(4-)  (intracellular)
   Genes: HPSH417_03305

2. 1-Deoxy-D-xylulose-5-phosphate pyruvate-lyase (carboxylating) (MNXR1819_i), EC 2.2.1.7
   H(+) + pyruvate + D-glyceraldehyde 3-phosphate <=> CO(2) + 1-deoxy-D-xylulose 5-phosphate(2-)  (intracellular)
   Genes: HPSH417_01760

3. 1-Deoxy-D-xylulose-5-phosphate isomeroreductase (MNXR1818_i), EC 1.1.1.267
   H(+) + NADPH + 1-deoxy-D-xylulose 5-phosphate(2-) <=> 2-C-methyl-D-erythritol 4-phosphate(2-) + NADP(+)  (intracellular)
   Genes: HPSH417_01085

4. CTP: 2-C-Methyl-D-erythritol 4-phosphate cytidylyltransferase (MNXR3483_i), EC 2.7.7.60
   H(+) + diphosphate(3-) + 4-CDP-2-C-methyl-D-erythritol(2-) <=> H(+) + 2-C-methyl-D-erythritol 4-phosphate(2-) + CTP(3-)  (intracellular)
   Genes: HPSH417_02135

5. dimethyallyl diphosphate:NADP+ oxidoreductase (MNXR57608_i), EC 1.17.1.2
   Dimethylallyl diphosphate + H2O + NADP(+) <=> H(+) + NADPH + 1-hydroxy-2-methyl-2-(E)-butenyl 4-diphosphate  (intracellular)
   Genes: HPSH417_04960

6. (E)-4-hydroxy-3-methylbut-2-en-1-yl-diphosphate:oxidized ferredoxin oxidoreductase (hydrating) (MNXR57061_i), EC 1.17.7.1
   H(+) + 2-C-methyl-D-erythritol 2,4-cyclic diphosphate(2-) + 2 reduced ferredoxin <=> 2 oxidized ferredoxin + H2O + 1-hydroxy-2-methyl-2-(E)-butenyl 4-diphosphate  (intracellular)
   Genes: HPSH417_03020

7. R08210 (MNXR55241_i), EC 1.17.1.2
   Dimethylallyl diphosphate + H2O + NAD(+) <=> H(+) + NADH(2-) + 1-hydroxy-2-methyl-2-(E)-butenyl 4-diphosphate  (intracellular)
   Genes: HPSH417_04960

8. isopentenyl-diphosphate:NAD(P)+ oxidoreductase (MNXR57060_i), EC 1.17.1.2
   H2O + NADP(+) + Isopentenyl diphosphate <=> H(+) + NADPH + 1-hydroxy-2-methyl-2-(E)-butenyl 4-diphosphate  (intracellular)
   Genes: HPSH417_04960

9. isopentenyl-diphosphate:NAD+ oxidoreductase (MNXR55660_i), EC 1.17.1.2
   H2O + NAD(+) + Isopentenyl diphosphate <=> H(+) + NADH(2-) + 1-hydroxy-2-methyl-2-(E)-butenyl 4-diphosphate  (intracellular)
   Genes: HPSH417_04960

10. ATP:4-(Cytidine 5'-diphospho)-2-C-methyl-D-erythritol 2-phosphotransferase (MNXR1102_i), EC 2.7.1.148
   H(+) + 4-CDP-2-C-methyl-D-erythritol 2-phosphate + ADP <=> 4-CDP-2-C-methyl-D-erythritol(2-) + ATP  (intracellular)
   Genes: HPSH417_07010

11. 2-Phospho-4-(cytidine 5'-diphospho)-2-C-methyl-D-erythritol CMP-lyase (cyclizing) (MNXR3474_i), EC 4.6.1.12
   4-CDP-2-C-methyl-D-erythritol 2-phosphate <=> 2-C-methyl-D-erythritol 2,4-cyclic diphosphate(2-) + CMP  (intracellular)
   Genes: HPSH417_02135

12. GPPSYN-RXN (MNXR55238_i), EC 2.5.1.1, 2.5.1.10, 2.5.1.29
   Dimethylallyl diphosphate + Isopentenyl diphosphate <=> Geranyl diphosphate + diphosphate(3-)  (intracellular)
   Genes: HPSH417_04510

13. Geranyl-diphosphate:isopentenyl-diphosphate geranyltrans-transferase (MNXR55607_i), EC 2.5.1.1, 2.5.1.10, 2.5.1.29
   Geranyl diphosphate + Isopentenyl diphosphate <=> diphosphate(3-) + Farnesyl diphosphate  (intracellular)
   Genes: HPSH417_04510

14. (2E,6E)-farnesyl-diphosphate:isopentenyl-diphosphate cistransferase (adding 8 isopentenyl units) (MNXR55990_i), EC 2.5.1.31
   Farnesyl diphosphate + 8 Isopentenyl diphosphate <=> 8 diphosphate(3-) + Undecaprenyl diphosphate  (intracellular)
   Genes: HPSH417_05985

15. (2E,6E)-farnesyl-diphosphate:isopentenyl-diphosphate farnesyltranstransferase (adding 5 isopentenyl units) (MNXR55805_i), EC 2.5.1.90
   Farnesyl diphosphate + 5 Isopentenyl diphosphate <=> 5 diphosphate(3-) + all-trans-Octaprenyl diphosphate  (intracellular)
   Genes: HPSH417_01210

16. CAAX protease (MNXR61243_i), EC 3.4.22.-, 3.4.24.84
   H2O + S-Farnesyl protein <=> a peptide + Protein C-terminal S-farnesyl-L-cysteine  (intracellular)
   Genes: HPSH417_05055